Cardiolipin Biosynthesis CL(i-12:0/a-25:0/i-21:0/i-21:0)[rac] (SMP0427124)

Organism: Mus musculus
Category: Metabolite Pathway / Metabolic

Description
Cardiolipin (CL) is an important component of the inner mitochondrial membrane where it constitutes about 20% of the total lipid composition. It is essential for the optimal function of numerous enzymes that are involved in mitochondrial energy metabolism (Wikipedia). Cardiolipin biosynthesis occurs mainly in the mitochondria, but there also exists an alternative synthesis route for CDP-diacylglycerol that takes place in the endoplasmic reticulum. This second route may supplement this pathway. All membrane-localized enzymes are coloured dark green in the image. First, dihydroxyacetone phosphate (or glycerone phosphate) from glycolysis is used by the cytosolic enzyme glycerol-3-phosphate dehydrogenase [NAD(+)] to synthesize sn-glycerol 3-phosphate. Second, the mitochondrial outer membrane enzyme glycerol-3-phosphate acyltransferase esterifies an acyl-group to the sn-1 position of sn-glycerol 3-phosphate to form 1-acyl-sn-glycerol 3-phosphate (lysophosphatidic acid or LPA). Third, the enzyme 1-acyl-sn-glycerol-3-phosphate acyltransferase converts LPA into phosphatidic acid (PA or 1,2-diacyl-sn-glycerol 3-phosphate) by esterifying an acyl-group to the sn-2 position of the glycerol backbone. PA is then transferred to the inner mitochondrial membrane to continue cardiolipin synthesis. Fourth, magnesium-dependent phosphatidate cytidylyltransferase catalyzes the conversion of PA into CDP-diacylglycerol. Fifth, CDP-diacylglycerol--glycerol-3-phosphate 3-phosphatidyltransferase synthesizes phosphatidylglycerophosphate (PGP). Sixth, phosphatidylglycerophosphatase and protein-tyrosine phosphatase dephosphorylates PGP to form phosphatidylglycerol (PG). Last, cardiolipin synthase catalyzes the synthesis of cardiolipin by transferring a phosphatidyl group from a second CDP-diacylglycerol to PG. It requires a divalent metal cation cofactor.

References
PMID 3027100, PMID 3755721, PMID 3015943, PMID 1721057, PMID 16682971, PMID 16141072